Fatty acid synthesis in Staphylococcus aureus M0173
Subsystem of AGORA2 Staphylococcus aureus M0173, a genome-scale metabolic model of Staphylococcus aureus M0173, version 2.01. It holds 124 reactions and 11 genes.

reaction | equation | compartment | EC | gene rule | PMID
2-methylpropionyl-ACPmalonyl-[acyl-carrier-protein] C-acyltransferase (decarboxylating) | 2-methylpropionyl-ACP,isobutyryl-ACP + H+ + Malonyl-[acyl-carrier protein] → 4-methyl-3-oxo-pentanoyl-ACP + acyl carrier protein + CO2 | cytosol | 2.3.1.41 | SWU_RS12915 and SWU_RS12910 | -
4-methyl-3-oxo-pentanoyl-ACPNADP+ oxidoreductase | 4-methyl-3-oxo-pentanoyl-ACP + H+ + NADPH ⇌ 4-methyl-3-hydroxy-pentanoyl-ACP + NADP+ | cytosol | 1.1.1.100 | SWU_RS14130 | -
3-methylbutanoyl-ACPmalonyl-[acyl-carrier-protein] C-acyltransferase (decarboxylating) | 3-methylbutanoyl-ACP,isovaleryl-ACP + H+ + Malonyl-[acyl-carrier protein] → 5-methyl-3-oxo-hexanoyl-ACP + acyl carrier protein + CO2 | cytosol | 2.3.1.41 | SWU_RS12915 and SWU_RS12910 | -
5-methyl-3-oxo-hexanoyl-ACPNADP+ oxidoreductase | 5-methyl-3-oxo-hexanoyl-ACP + H+ + NADPH ⇌ 5-methyl-3-hydroxy-hexanoyl-ACP + NADP+ | cytosol | 1.1.1.100 | SWU_RS14130 | -
5-methyl-3-hydroxy-hexanoyl-ACP hydro-lyase | 5-methyl-3-hydroxy-hexanoyl-ACP → 5-methyl-trans-hex-2-enoyl-ACP + H2O | cytosol | 4.2.1.59 | - | -
5-methyl-trans-hex-2-enoyl-ACPNAD+ oxidoreductase (A-specific) | 5-methyl-trans-hex-2-enoyl-ACP + H+ + NADH → 5-methyl-hexanoyl-ACP + NAD+ | cytosol | 1.3.1.9 | SWU_RS13045 | -
5-methyl-hexanoyl-ACPmalonyl-[acyl-carrier-protein] C-acyltransferase (decarboxylating) | 5-methyl-hexanoyl-ACP + H+ + Malonyl-[acyl-carrier protein] → 7-methyl-3-oxo-octanoyl-ACP + acyl carrier protein + CO2 | cytosol | 2.3.1.41 | SWU_RS12910 and SWU_RS12915 | -
7-methyl-3-oxo-octanoyl-ACPNADP+ oxidoreductase | 7-methyl-3-oxo-octanoyl-ACP + H+ + NADPH ⇌ 7-methyl-3-hydroxy-octanoyl-ACP + NADP+ | cytosol | 1.1.1.100 | SWU_RS14130 | -
7-methyl-3-hydroxy-octanoyl-ACP hydro-lyase | 7-methyl-3-hydroxy-octanoyl-ACP → 7-methyl-trans-oct-2-enoyl-ACP + H2O | cytosol | 4.2.1.59 | - | -
7-methyl-trans-oct-2-enoyl-ACPNAD+ oxidoreductase (A-specific) | 7-methyl-trans-oct-2-enoyl-ACP + H+ + NADH → 7-methyl-octanoyl-ACP + NAD+ | cytosol | 1.3.1.9 | SWU_RS13045 | -
7-methyl-octanoyl-ACPmalonyl-[acyl-carrier-protein] C-acyltransferase (decarboxylating) | 7-methyl-octanoyl-ACP + H+ + Malonyl-[acyl-carrier protein] → 9-methyl-3-oxo-decanoyl-ACP + acyl carrier protein + CO2 | cytosol | 2.3.1.41 | SWU_RS12910 and SWU_RS12915 | -
9-methyl-3-oxo-decanoyl-ACPNADP+ oxidoreductase | 9-methyl-3-oxo-decanoyl-ACP + H+ + NADPH ⇌ 9-methyl-3-hydroxy-decanoyl-ACP + NADP+ | cytosol | 1.1.1.100 | SWU_RS14130 | -
9-methyl-3-hydroxy-decanoyl-ACP hydro-lyase | 9-methyl-3-hydroxy-decanoyl-ACP → 9-methyl-trans-dec-2-enoyl-ACP + H2O | cytosol | 4.2.1.59 | - | -
9-methyl-trans-dec-2-enoyl-ACPNAD+ oxidoreductase (A-specific) | 9-methyl-trans-dec-2-enoyl-ACP + H+ + NADH → 9-methyl-decanoyl-ACP + NAD+ | cytosol | 1.3.1.9 | SWU_RS13045 | -
9-methyl-decanoyl-ACPmalonyl-[acyl-carrier-protein] C-acyltransferase (decarboxylating) | 9-methyl-decanoyl-ACP + H+ + Malonyl-[acyl-carrier protein] → 11-methyl-3-oxo-dodecanoyl-ACP + acyl carrier protein + CO2 | cytosol | 2.3.1.41 | SWU_RS12910 and SWU_RS12915 | -
11-methyl-3-oxo-dodecanoyl-ACPNADP+ oxidoreductase | 11-methyl-3-oxo-dodecanoyl-ACP + H+ + NADPH ⇌ 11-methyl-3-hydroxy-dodecanoyl-ACP + NADP+ | cytosol | 1.1.1.100 | SWU_RS14130 | -
11-methyl-3-hydroxy-dodecanoyl-ACP hydro-lyase | 11-methyl-3-hydroxy-dodecanoyl-ACP → 11-methyl-trans-dodec-2-enoyl-ACP + H2O | cytosol | 4.2.1.59 | - | -
11-methyl-trans-dodec-2-enoyl-ACPNAD+ oxidoreductase (A-specific) | 11-methyl-trans-dodec-2-enoyl-ACP + H+ + NADH → 11-methyl-dodecanoyl-ACP + NAD+ | cytosol | 1.3.1.9 | SWU_RS13045 | -
11-methyl-dodecanoyl-ACPmalonyl-[acyl-carrier-protein] C-acyltransferase (decarboxylating) | 11-methyl-dodecanoyl-ACP + H+ + Malonyl-[acyl-carrier protein] → 13-methyl-3-oxo-tetra-decanoyl-ACP + acyl carrier protein + CO2 | cytosol | 2.3.1.41 | SWU_RS12910 and SWU_RS12915 | -
13-methyl-3-oxo-tetra-decanoyl-ACPNADP+ oxidoreductase | 13-methyl-3-oxo-tetra-decanoyl-ACP + H+ + NADPH ⇌ 13-methyl-3-hydroxy-tetra-decanoyl-ACP + NADP+ | cytosol | 1.1.1.100 | SWU_RS14130 | -
13-methyl-3-hydroxy-tetra-decanoyl-ACP hydro-lyase | 13-methyl-3-hydroxy-tetra-decanoyl-ACP → 13-methyl-trans-tetra-dec-2-enoyl-ACP + H2O | cytosol | 4.2.1.59 | - | -
13-methyl-trans-tetra-dec-2-enoyl-ACPNAD+ oxidoreductase (A-specific) | 13-methyl-trans-tetra-dec-2-enoyl-ACP + H+ + NADH → 13-methyl-tetra-decanoyl-ACP + NAD+ | cytosol | 1.3.1.9 | SWU_RS13045 | -
13-methyl-tetra-decanoyl-ACPmalonyl-[acyl-carrier-protein] C-acyltransferase (decarboxylating) | 13-methyl-tetra-decanoyl-ACP + H+ + Malonyl-[acyl-carrier protein] → 15-methyl-3-oxo-hexa-decanoyl-ACP + acyl carrier protein + CO2 | cytosol | 2.3.1.41 | SWU_RS12910 and SWU_RS12915 | -
15-methyl-3-oxo-hexa-decanoyl-ACPNADP+ oxidoreductase | 15-methyl-3-oxo-hexa-decanoyl-ACP + H+ + NADPH ⇌ 15-methyl-3-hydroxy-hexa-decanoyl-ACP + NADP+ | cytosol | 1.1.1.100 | SWU_RS14130 | -
15-methyl-3-hydroxy-hexa-decanoyl-ACP hydro-lyase | 15-methyl-3-hydroxy-hexa-decanoyl-ACP → 15-methyl-trans-hexa-dec-2-enoyl-ACP + H2O | cytosol | 4.2.1.59 | - | -
15-methyl-trans-hexa-dec-2-enoyl-ACPNAD+ oxidoreductase (A-specific) | 15-methyl-trans-hexa-dec-2-enoyl-ACP + H+ + NADH → 15-methyl-hexa-decanoyl-ACP + NAD+ | cytosol | 1.3.1.9 | SWU_RS13045 | -
4-methyl-3-oxo-hexanoyl-ACPmalonyl-[acyl-carrier-protein] C-acyltransferase (decarboxylating) | 2-methylbutanoyl-ACP,2-methylbutyryl-ACP + H+ + Malonyl-[acyl-carrier protein] → 4-methyl-3-oxo-hexanoyl-ACP + acyl carrier protein + CO2 | cytosol | 2.3.1.41 | SWU_RS12915 and SWU_RS12910 | -
4-methyl-3-oxo-hexanoyl-ACPNADP+ oxidoreductase | 4-methyl-3-oxo-hexanoyl-ACP + H+ + NADPH ⇌ 4-methyl-3-hydroxy-hexanoyl-ACP + NADP+ | cytosol | 1.1.1.100 | SWU_RS14130 | -
4-methyl-3-hydroxy-hexanoyl-ACP hydro-lyase | 4-methyl-3-hydroxy-hexanoyl-ACP → 4-methyl-trans-hex-2-enoyl-ACP + H2O | cytosol | 4.2.1.59 | - | -
4-methyl-trans-hex-2-enoyl-ACPNAD+ oxidoreductase (A-specific) | 4-methyl-trans-hex-2-enoyl-ACP + H+ + NADH → 4-methyl-hexanoyl-ACP + NAD+ | cytosol | 1.3.1.9 | SWU_RS13045 | -
4-methyl-hexanoyl-ACPmalonyl-[acyl-carrier-protein] C-acyltransferase (decarboxylating) | 4-methyl-hexanoyl-ACP + H+ + Malonyl-[acyl-carrier protein] → 6-methyl-3-oxo-octanoyl-ACP + acyl carrier protein + CO2 | cytosol | 2.3.1.41 | SWU_RS12910 and SWU_RS12915 | -
6-methyl-3-oxo-octanoyl-ACPNADP+ oxidoreductase | 6-methyl-3-oxo-octanoyl-ACP + H+ + NADPH ⇌ 6-methyl-3-hydroxy-octanoyl-ACP + NADP+ | cytosol | 1.1.1.100 | SWU_RS14130 | -
6-methyl-3-hydroxy-octanoyl-ACP hydro-lyase | 6-methyl-3-hydroxy-octanoyl-ACP → 6-methyl-trans-oct-2-enoyl-ACP + H2O | cytosol | 4.2.1.59 | - | -
6-methyl-trans-oct-2-enoyl-ACPNAD+ oxidoreductase (A-specific) | 6-methyl-trans-oct-2-enoyl-ACP + H+ + NADH → 6-methyl-octanoyl-ACP + NAD+ | cytosol | 1.3.1.9 | SWU_RS13045 | -
6-methyl-octanoyl-ACPmalonyl-[acyl-carrier-protein] C-acyltransferase (decarboxylating) | 6-methyl-octanoyl-ACP + H+ + Malonyl-[acyl-carrier protein] → 8-methyl-3-oxo-decanoyl-ACP + acyl carrier protein + CO2 | cytosol | 2.3.1.41 | SWU_RS12910 and SWU_RS12915 | -
8-methyl-3-oxo-decanoyl-ACPNADP+ oxidoreductase | 8-methyl-3-oxo-decanoyl-ACP + H+ + NADPH ⇌ 8-methyl-3-hydroxy-decanoyl-ACP + NADP+ | cytosol | 1.1.1.100 | SWU_RS14130 | -
8-methyl-3-hydroxy-decanoyl-ACP hydro-lyase | 8-methyl-3-hydroxy-decanoyl-ACP → 8-methyl-trans-dec-2-enoyl-ACP + H2O | cytosol | 4.2.1.59 | - | -
8-methyl-trans-dec-2-enoyl-ACPNAD+ oxidoreductase (A-specific) | 8-methyl-trans-dec-2-enoyl-ACP + H+ + NADH → 8-methyl-decanoyl-ACP + NAD+ | cytosol | 1.3.1.9 | SWU_RS13045 | -
8-methyl-decanoyl-ACPmalonyl-[acyl-carrier-protein] C-acyltransferase (decarboxylating) | 8-methyl-decanoyl-ACP + H+ + Malonyl-[acyl-carrier protein] → 10-methyl-3-oxo-dodecanoyl-ACP + acyl carrier protein + CO2 | cytosol | 2.3.1.41 | SWU_RS12915 and SWU_RS12910 | -
10-methyl-3-oxo-dodecanoyl-ACPNADP+ oxidoreductase | 10-methyl-3-oxo-dodecanoyl-ACP + H+ + NADPH ⇌ 10-methyl-3-hydroxy-dodecanoyl-ACP + NADP+ | cytosol | 1.1.1.100 | SWU_RS14130 | -
10-methyl-3-hydroxy-dodecanoyl-ACP hydro-lyase | 10-methyl-3-hydroxy-dodecanoyl-ACP → 10-methyl-trans-dodec-2-enoyl-ACP + H2O | cytosol | 4.2.1.59 | - | -
10-methyl-trans-dodec-2-enoyl-ACPNAD+ oxidoreductase (A-specific) | 10-methyl-trans-dodec-2-enoyl-ACP + H+ + NADH → 10-methyl-dodecanoyl-ACP + NAD+ | cytosol | 1.3.1.9 | SWU_RS13045 | -
10-methyl-dodecanoyl-ACPmalonyl-[acyl-carrier-protein] C-acyltransferase (decarboxylating) | 10-methyl-dodecanoyl-ACP + H+ + Malonyl-[acyl-carrier protein] → 12-methyl-3-oxo-tetra-decanoyl-ACP + acyl carrier protein + CO2 | cytosol | 2.3.1.41 | SWU_RS12910 and SWU_RS12915 | -
12-methyl-3-oxo-tetra-decanoyl-ACPNADP+ oxidoreductase | 12-methyl-3-oxo-tetra-decanoyl-ACP + H+ + NADPH ⇌ 12-methyl-3-hydroxy-tetra-decanoyl-ACP + NADP+ | cytosol | 1.1.1.100 | SWU_RS14130 | -
12-methyl-3-hydroxy-tetra-decanoyl-ACP hydro-lyase | 12-methyl-3-hydroxy-tetra-decanoyl-ACP → 12-methyl-trans-tetra-dec-2-enoyl-ACP + H2O | cytosol | 4.2.1.59 | - | -
12-methyl-trans-tetra-dec-2-enoyl-ACPNAD+ oxidoreductase (A-specific) | 12-methyl-trans-tetra-dec-2-enoyl-ACP + H+ + NADH → 12-methyl-tetra-decanoyl-ACP + NAD+ | cytosol | 1.3.1.9 | SWU_RS13045 | -
12-methyl-tetra-decanoyl-ACPmalonyl-[acyl-carrier-protein] C-acyltransferase (decarboxylating) | 12-methyl-tetra-decanoyl-ACP + H+ + Malonyl-[acyl-carrier protein] → 14-methyl-3-oxo-hexa-decanoyl-ACP + acyl carrier protein + CO2 | cytosol | 2.3.1.41 | SWU_RS12910 and SWU_RS12915 | -
14-methyl-3-oxo-hexa-decanoyl-ACPNADP+ oxidoreductase | 14-methyl-3-oxo-hexa-decanoyl-ACP + H+ + NADPH ⇌ 14-methyl-3-hydroxy-hexa-decanoyl-ACP + NADP+ | cytosol | 1.1.1.100 | SWU_RS14130 | -
14-methyl-3-hydroxy-hexa-decanoyl-ACP hydro-lyase | 14-methyl-3-hydroxy-hexa-decanoyl-ACP → 14-methyl-trans-hexa-dec-2-enoyl-ACP + H2O | cytosol | 4.2.1.59 | - | -
14-methyl-trans-hexa-dec-2-enoyl-ACPNAD+ oxidoreductase (A-specific) | 14-methyl-trans-hexa-dec-2-enoyl-ACP + H+ + NADH → 14-methyl-hexa-decanoyl-ACP + NAD+ | cytosol | 1.3.1.9 | SWU_RS13045 | -
acyl-CoA dehydrogenase (octanoyl-CoA), reversed | H+ + NADH + trans-Oct-2-enoyl-CoA → NAD+ + Octanoyl-CoA (n-C8:0CoA) | cytosol | 1.3.8.7, 1.3.8.8 | SWU_RS06305 or SWU_RS09195 | -
acyl-CoA dehydrogenase (decanoyl-CoA), reversed | trans-Dec-2-enoyl-CoA + H+ + NADH → Decanoyl-CoA (n-C10:0CoA) + NAD+ | cytosol | 1.3.8.7, 1.3.8.8 | SWU_RS06305 or SWU_RS09195 | -
acyl-CoA dehydrogenase (dodecanoyl-CoA), reversed | trans-Dodec-2-enoyl-CoA + H+ + NADH → Dodecanoyl-CoA (n-C12:0CoA) + NAD+ | cytosol | 1.3.8.7, 1.3.8.8 | SWU_RS06305 or SWU_RS09195 | -
acyl-CoA dehydrogenase (tetradecanoyl-CoA), reversed | H+ + NADH + trans-Tetradec-2-enoyl-CoA → NAD+ + Tetradecanoyl-CoA (n-C14:0CoA) | cytosol | 1.3.8.7, 1.3.8.8 | SWU_RS06305 or SWU_RS09195 | -
acyl-CoA dehydrogenase (hexadecanoyl-CoA), irreversible | H+ + trans-Hexadec-2-enoyl-CoA + NADH → NAD+ + Palmitoyl-CoA (n-C16:0CoA) | cytosol | 1.3.8.7, 1.3.8.8 | SWU_RS09195 or SWU_RS06305 | -
10-methyl-trans-undec-2-enoyl-ACPNAD+ oxidoreductase (A-specific) | 10-methyl-trans-undec-2-enoyl-ACP + H+ + NADH → 10-methyl-undecanoyl-ACP + NAD+ | cytosol | 1.3.1.9 | SWU_RS13045 | -
10-methyl-undecanoyl-ACPmalonyl-[acyl-carrier-protein] C-acyltransferase (decarboxylating) | 10-methyl-undecanoyl-ACP + H+ + Malonyl-[acyl-carrier protein] → 12-methyl-3-oxo-tridecanoyl-ACP + acyl carrier protein + CO2 | cytosol | 2.3.1.41 | SWU_RS12915 and SWU_RS12910 | -
12-methyl-3-oxo-tridecanoyl-ACPNADP+ oxidoreductase | 12-methyl-3-oxo-tridecanoyl-ACP + H+ + NADPH ⇌ 12-methyl-3-hydroxy-tridecanoyl-ACP + NADP+ | cytosol | 1.1.1.100 | SWU_RS14130 | -
12-methyl-trans-tridec-2-enoyl-ACPNAD+ oxidoreductase (A-specific) | 12-methyl-trans-tridec-2-enoyl-ACP + H+ + NADH → 12-methyl-tridecanoyl-ACP + NAD+ | cytosol | 1.3.1.9 | SWU_RS13045 | -
12-methyl-tridecanoyl-ACPmalonyl-[acyl-carrier-protein] C-acyltransferase (decarboxylating) | 12-methyl-tridecanoyl-ACP + H+ + Malonyl-[acyl-carrier protein] → 14-methyl-3-oxo-pentadecanoyl-ACP + acyl carrier protein + CO2 | cytosol | 2.3.1.41 | SWU_RS12910 and SWU_RS12915 | -
14-methyl-3-oxo-pentadecanoyl-ACPNADP+ oxidoreductase | 14-methyl-3-oxo-pentadecanoyl-ACP + H+ + NADPH ⇌ 14-methyl-3-hydroxy-pentadecanoyl-ACP + NADP+ | cytosol | 1.1.1.100 | SWU_RS14130 | -
14-methyl-trans-pentadec-2-enoyl-ACPNAD+ oxidoreductase (A-specific) | 14-methyl-trans-pentadec-2-enoyl-ACP + H+ + NADH → 14-methyl-pentadecanoyl-ACP + NAD+ | cytosol | 1.3.1.9 | SWU_RS13045 | -
4-methyl-trans-pent-2-enoyl-ACPNAD+ oxidoreductase (A-specific) | 4-methyl-trans-pent-2-enoyl-ACP + H+ + NADH → 4-methyl-pentanoyl-ACP + NAD+ | cytosol | 1.3.1.9 | SWU_RS13045 | -
4-methyl-pentanoyl-ACPmalonyl-[acyl-carrier-protein] C-acyltransferase (decarboxylating) | 4-methyl-pentanoyl-ACP + H+ + Malonyl-[acyl-carrier protein] → 6-methyl-3-oxo-heptanoyl-ACP + acyl carrier protein + CO2 | cytosol | 2.3.1.41 | SWU_RS12910 and SWU_RS12915 | -
6-methyl-3-oxo-heptanoyl-ACPNADP+ oxidoreductase | 6-methyl-3-oxo-heptanoyl-ACP + H+ + NADPH ⇌ 6-methyl-3-hydroxy-heptanoyl-ACP + NADP+ | cytosol | 1.1.1.100 | SWU_RS14130 | -
6-methyl-trans-hept-2-enoyl-ACPNAD+ oxidoreductase (A-specific) | 6-methyl-trans-hept-2-enoyl-ACP + H+ + NADH → 6-methyl-heptanoyl-ACP + NAD+ | cytosol | 1.3.1.9 | SWU_RS13045 | -
6-methyl-heptanoyl-ACPmalonyl-[acyl-carrier-protein] C-acyltransferase (decarboxylating) | 6-methyl-heptanoyl-ACP + H+ + Malonyl-[acyl-carrier protein] → 8-methyl-3-oxo-nonanoyl-ACP + acyl carrier protein + CO2 | cytosol | 2.3.1.41 | SWU_RS12910 and SWU_RS12915 | -
8-methyl-3-oxo-nonanoyl-ACPNADP+ oxidoreductase | 8-methyl-3-oxo-nonanoyl-ACP + H+ + NADPH ⇌ 8-methyl-3-hydroxy-nonanoyl-ACP + NADP+ | cytosol | 1.1.1.100 | SWU_RS14130 | -
8-methyl-trans-non-2-enoyl-ACPNAD+ oxidoreductase (A-specific) | 8-methyl-trans-non-2-enoyl-ACP + H+ + NADH → 8-methyl-nonanoyl-ACP + NAD+ | cytosol | 1.3.1.9 | SWU_RS13045 | -
8-methyl-nonanoyl-ACPmalonyl-[acyl-carrier-protein] C-acyltransferase (decarboxylating) | 8-methyl-nonanoyl-ACP + H+ + Malonyl-[acyl-carrier protein] → 10-methyl-3-oxo-undecanoyl-ACP + acyl carrier protein + CO2 | cytosol | 2.3.1.41 | SWU_RS12915 and SWU_RS12910 | -
10-methyl-3-oxo-undecanoyl-ACPNADP+ oxidoreductase | 10-methyl-3-oxo-undecanoyl-ACP + H+ + NADPH ⇌ 10-methyl-3-hydroxy-undecanoyl-ACP + NADP+ | cytosol | 1.1.1.100 | SWU_RS14130 | -
2-Methylprop-2-enoyl-CoA (2-Methylbut-2-enoyl-CoA) | 2-methylcrotonoyl-CoA(4-) + H2O ⇌ (2S,3S)-3-hydroxy-2-methylbutanoyl-CoA(4-) | cytosol | 4.2.1.17 | SWU_RS09475 | -
3-hydroxyacyl-CoA dehydrogenase (2-Methylacetoacetyl-CoA) | (2S,3S)-3-hydroxy-2-methylbutanoyl-CoA(4-) + NAD+ ⇌ 2-methylacetoacetyl-CoA(4-) + H+ + NADH | cytosol | 1.1.1.35 | (SWU_RS06610 or SWU_RS09475) and SWU_RS09475 | -
Fatty-Acid- Coenzyme A Ligase (Tetradecanoate) | ATP + CoA + tetradecanoate (n-C14:0) → AMP + Diphosphate + Tetradecanoyl-CoA (n-C14:0CoA) | cytosol | 6.2.1.3 | SWU_RS09215 or SWU_RS09485 or SWU_RS11130 | -
C160 Fatty Acid Activation | ATP + CoA + Hexadecanoate (n-C16:0) → AMP + Palmitoyl-CoA (n-C16:0CoA) + Diphosphate | cytosol | 6.2.1.3 | SWU_RS11130 or SWU_RS09485 or SWU_RS09215 | -
Fatty-Acid- Coenzyme A Ligase (Hexadecenoate) | ATP + CoA + Hexadecenoate (n-C16:1) ⇌ AMP + Hexadecenoyl-CoA (n-C16:1CoA) + Diphosphate | cytosol | - | SWU_RS09215 or SWU_RS11130 or SWU_RS09485 | -
C180 Fatty Acid Activation | ATP + CoA + octadecanoate (n-C18:0) → AMP + Diphosphate + Stearoyl-CoA (n-C18:0CoA) | cytosol | 6.2.1.3 | SWU_RS09485 or SWU_RS11130 or SWU_RS09215 | -
C181 Fatty Acid Activation | ATP + CoA + octadecenoate (n-C18:1) → AMP + Octadecenoyl-CoA (n-C18:1CoA) + Diphosphate | cytosol | 6.2.1.3 | SWU_RS09215 or SWU_RS09485 or SWU_RS11130 | -
fatty-acid--CoA ligase (ANTEISO15) | ATP + CoA + Fatty acid (Anteiso-C15:0) ⇌ fa4coa,Anteiso-C15:0 CoA Anteisopentadecanoyl-CoA + AMP + Diphosphate | cytosol | 6.2.1.3 | SWU_RS11130 or SWU_RS09485 or SWU_RS09215 | -
fatty-acid--CoA ligase (ANTEISO17) | ATP + CoA + Fatty acid (Anteiso-C17:0) ⇌ fa12coa,Anteiso-C17:0 CoA Anteisoheptadecanoyl-CoA + AMP + Diphosphate | cytosol | 6.2.1.3 | SWU_RS09215 or SWU_RS09485 or SWU_RS11130 | -
fatty-acid--CoA ligase (ISO14) | ATP + CoA + Fatty acid (Iso-C14:0) ⇌ AMP + fa1coa,Iso-C14:0 CoA Isotetradecanoyl-CoA + Diphosphate | cytosol | 6.2.1.3 | SWU_RS09215 or SWU_RS09485 or SWU_RS11130 | -
fatty-acid--CoA ligase (ISO15) | ATP + CoA + Fatty acid (Iso-C15:0) ⇌ AMP + fa3coa,Iso-C15:0 CoA Isopentadecanoyl-CoA + Diphosphate | cytosol | 6.2.1.3 | SWU_RS09485 or SWU_RS11130 or SWU_RS09215 | -
fatty-acid--CoA ligase (ISO16) | ATP + CoA + Fatty acid (iso-C16:0) ⇌ AMP + fa6coa,Iso-C16:0 CoA Isohexadecanoyl-CoA + Diphosphate | cytosol | 6.2.1.3 | SWU_RS09485 or SWU_RS11130 or SWU_RS09215 | -
fatty-acid--CoA ligase (ISO17) | ATP + CoA + Fatty acid (Iso-C17:0) ⇌ AMP + fa11coa, Iso-C17:0 CoA Isoheptadecanoyl-CoA + Diphosphate | cytosol | 6.2.1.3 | SWU_RS09215 or SWU_RS09485 or SWU_RS11130 | -
3-hydroxyacyl-CoA dehydrogenase (acetoacetyl-CoA) | Acetoacetyl-CoA + H+ + NADH ⇌ (S)-3-hydroxybutanoyl-CoA(4-) + NAD+ | cytosol | 1.1.1.35 | SWU_RS09475 and (SWU_RS09475 or SWU_RS06610) | -
3-hydroxyacyl-CoA dehydrogenase (3-oxohexanoyl-CoA) | 3-Oxohexanoyl-CoA + H+ + NADH ⇌ (S)-3-Hydroxyhexanoyl-CoA + NAD+ | cytosol | 1.1.1.35 | (SWU_RS06610 or SWU_RS09475) and SWU_RS09475 | -
3-hydroxyacyl-CoA dehydrogenase (3-oxooctanoyl-CoA) | 3-Oxooctanoyl-CoA + H+ + NADH ⇌ (S)-3-Hydroxyoctanoyl-CoA + NAD+ | cytosol | 1.1.1.35 | (SWU_RS09475 or SWU_RS06610) and SWU_RS09475 | -
3-hydroxyacyl-CoA dehydrogenase (3-oxodecanoyl-CoA) | 3-Oxodecanoyl-CoA + H+ + NADH ⇌ (S)-3-Hydroxydecanoyl-CoA + NAD+ | cytosol | 1.1.1.35 | (SWU_RS06610 or SWU_RS09475) and SWU_RS09475 | -
3-hydroxyacyl-CoA dehydrogenase (3-oxododecanoyl-CoA) | 3-Oxododecanoyl-CoA + H+ + NADH ⇌ (S)-3-Hydroxydodecanoyl-CoA + NAD+ | cytosol | 1.1.1.35 | (SWU_RS09475 or SWU_RS06610) and SWU_RS09475 | -
3-hydroxyacyl-CoA dehydrogenase (3-oxotetradecanoyl-CoA) | 3-Oxotetradecanoyl-CoA + H+ + NADH ⇌ (S)-3-Hydroxytetradecanoyl-CoA + NAD+ | cytosol | 1.1.1.35 | (SWU_RS09475 or SWU_RS06610) and SWU_RS09475 | -
3-hydroxyacyl-CoA dehydrogenase (3-oxohexadecanoyl-CoA) | 3-oxopalmitoyl-CoA(4-) + H+ + NADH ⇌ (S)-3-Hydroxyhexadecanoyl-CoA + NAD+ | cytosol | 1.1.1.35 | SWU_RS09475 and (SWU_RS06610 or SWU_RS09475) | -
3-hydroxyadipyl-CoA dehydrogenase (NADH) | (3S)-3-Hydroxyadipyl-CoA + NAD+ → H+ + NADH + 3-Oxoadipyl-CoA | cytosol | 1.1.1.35 | SWU_RS09475 and (SWU_RS06610 or SWU_RS09475) | -
beta-ketoacyl-ACP synthase | Acetyl-ACP + H+ + Malonyl-[acyl-carrier protein] → acyl carrier protein + Acetoacetyl-ACP + CO2 | cytosol | 2.3.1.41 | SWU_RS12910 and SWU_RS12915 | -
3-oxoacyl-[acyl-carrier-protein] reductase (n-C4:0) | Acetoacetyl-ACP + H+ + NADPH ⇌ (3R)-3-Hydroxyacyl-[acyl-carrier protein] + NADP+ | cytosol | 1.1.1.100 | SWU_RS14130 | -
3-hydroxyacyl-[acyl-carrier-protein] dehydratase (n-C4:0) | (3R)-3-Hydroxyacyl-[acyl-carrier protein] → But-2-enoyl-[acyl-carrier protein] + H2O | cytosol | 4.2.1.59 | - | -
enoyl-[acyl-carrier-protein] reductase (NADH) (n-C4:0) | But-2-enoyl-[acyl-carrier protein] + H+ + NADH → Butyryl-ACP (n-C4:0ACP) + NAD+ | cytosol | 1.3.1.9 | SWU_RS13045 | -
3-oxoacyl-[acyl-carrier-protein] synthase (n-C6:0) | Butyryl-ACP (n-C4:0ACP) + H+ + Malonyl-[acyl-carrier protein] → 3-Oxohexanoyl-[acyl-carrier protein] + acyl carrier protein + CO2 | cytosol | 2.3.1.41 | SWU_RS12910 and SWU_RS12915 | -
3-oxoacyl-[acyl-carrier-protein] reductase (n-C6:0) | 3-Oxohexanoyl-[acyl-carrier protein] + H+ + NADPH ⇌ (R)-3-Hydroxyhexanoyl-[acyl-carrier protein] + NADP+ | cytosol | 1.1.1.100 | SWU_RS14130 | -
3-hydroxyacyl-[acyl-carrier-protein] dehydratase (n-C6:0) | (R)-3-Hydroxyhexanoyl-[acyl-carrier protein] → H2O + trans-Hex-2-enoyl-[acyl-carrier protein] | cytosol | 4.2.1.59 | - | -
enoyl-[acyl-carrier-protein] reductase (NADH) (n-C6:0) | H+ + NADH + trans-Hex-2-enoyl-[acyl-carrier protein] → Hexanoyl-ACP (n-C6:0ACP) + NAD+ | cytosol | 1.3.1.9 | SWU_RS13045 | -
3-oxoacyl-[acyl-carrier-protein] synthase (n-C8:0) | H+ + Hexanoyl-ACP (n-C6:0ACP) + Malonyl-[acyl-carrier protein] → 3-Oxooctanoyl-[acyl-carrier protein] + acyl carrier protein + CO2 | cytosol | 2.3.1.41 | SWU_RS12910 and SWU_RS12915 | -
3-oxoacyl-[acyl-carrier-protein] reductase (n-C8:0) | 3-Oxooctanoyl-[acyl-carrier protein] + H+ + NADPH ⇌ (R)-3-Hydroxyoctanoyl-[acyl-carrier protein] + NADP+ | cytosol | 1.1.1.100 | SWU_RS14130 | -
3-hydroxyacyl-[acyl-carrier-protein] dehydratase (n-C8:0) | (R)-3-Hydroxyoctanoyl-[acyl-carrier protein] → H2O + trans-Oct-2-enoyl-[acyl-carrier protein] | cytosol | 4.2.1.59 | - | -
enoyl-[acyl-carrier-protein] reductase (NADH) (n-C8:0) | H+ + NADH + trans-Oct-2-enoyl-[acyl-carrier protein] → NAD+ + Octanoyl-ACP (n-C8:0ACP) | cytosol | 1.3.1.9 | SWU_RS13045 | -
3-oxoacyl-[acyl-carrier-protein] synthase (n-C10:0) | H+ + Malonyl-[acyl-carrier protein] + Octanoyl-ACP (n-C8:0ACP) → 3-Oxodecanoyl-[acyl-carrier protein] + acyl carrier protein + CO2 | cytosol | 2.3.1.41 | SWU_RS12915 and SWU_RS12910 | -
3-oxoacyl-[acyl-carrier-protein] reductase (n-C10:0) | 3-Oxodecanoyl-[acyl-carrier protein] + H+ + NADPH ⇌ (R)-3-Hydroxydecanoyl-[acyl-carrier protein] + NADP+ | cytosol | 1.1.1.100 | SWU_RS14130 | -
3-hydroxyacyl-[acyl-carrier-protein] dehydratase (n-C10:0) | (R)-3-Hydroxydecanoyl-[acyl-carrier protein] → H2O + trans-Dec-2-enoyl-[acyl-carrier protein] | cytosol | 4.2.1.59 | - | -
enoyl-[acyl-carrier-protein] reductase (NADH) (n-C10:0) | H+ + NADH + trans-Dec-2-enoyl-[acyl-carrier protein] → Decanoyl-ACP (n-C10:0ACP) + NAD+ | cytosol | 1.3.1.9 | SWU_RS13045 | -
3-oxoacyl-[acyl-carrier-protein] synthase (n-C12:0) | Decanoyl-ACP (n-C10:0ACP) + H+ + Malonyl-[acyl-carrier protein] → 3-Oxododecanoyl-[acyl-carrier protein] + acyl carrier protein + CO2 | cytosol | 2.3.1.41 | SWU_RS12910 and SWU_RS12915 | -
3-oxoacyl-[acyl-carrier-protein] reductase (n-C12:0) | 3-Oxododecanoyl-[acyl-carrier protein] + H+ + NADPH ⇌ (R)-3-Hydroxydodecanoyl-[acyl-carrier protein] + NADP+ | cytosol | 1.1.1.100 | SWU_RS14130 | -
3-hydroxyacyl-[acyl-carrier-protein] dehydratase (n-C12:0) | (R)-3-Hydroxydodecanoyl-[acyl-carrier protein] → H2O + trans-Dodec-2-enoyl-[acyl-carrier protein] | cytosol | 4.2.1.59 | - | -
enoyl-[acyl-carrier-protein] reductase (NADH) (n-C12:0) | H+ + NADH + trans-Dodec-2-enoyl-[acyl-carrier protein] → Dodecanoyl-ACP (n-C12:0ACP) + NAD+ | cytosol | 1.3.1.9 | SWU_RS13045 | -
3-oxoacyl-[acyl-carrier-protein] synthase (n-C14:0) | Dodecanoyl-ACP (n-C12:0ACP) + H+ + Malonyl-[acyl-carrier protein] → 3-Oxotetradecanoyl-[acyl-carrier protein] + acyl carrier protein + CO2 | cytosol | 2.3.1.41 | SWU_RS12915 and SWU_RS12910 | -
3-oxoacyl-[acyl-carrier-protein] reductase (n-C14:0) | 3-Oxotetradecanoyl-[acyl-carrier protein] + H+ + NADPH ⇌ (R)-3-Hydroxytetradecanoyl-[acyl-carrier protein] + NADP+ | cytosol | 1.1.1.100 | SWU_RS14130 | -
3-hydroxyacyl-[acyl-carrier-protein] dehydratase (n-C14:0) | (R)-3-Hydroxytetradecanoyl-[acyl-carrier protein] → H2O + trans-Tetradec-2-enoyl-[acyl-carrier protein] | cytosol | 4.2.1.59 | - | -
enoyl-[acyl-carrier-protein] reductase (NADH) (n-C14:0) | H+ + NADH + trans-Tetradec-2-enoyl-[acyl-carrier protein] → Myristoyl-ACP (n-C14:0ACP) + NAD+ | cytosol | 1.3.1.9 | SWU_RS13045 | -
3-oxoacyl-[acyl-carrier-protein] synthase (n-C16:0) | H+ + Malonyl-[acyl-carrier protein] + Myristoyl-ACP (n-C14:0ACP) → 3-Oxohexadecanoyl-[acyl-carrier protein] + acyl carrier protein + CO2 | cytosol | 2.3.1.41 | SWU_RS12910 and SWU_RS12915 | -
3-oxoacyl-[acyl-carrier-protein] reductase (n-C16:0) | 3-Oxohexadecanoyl-[acyl-carrier protein] + H+ + NADPH ⇌ R-3-hydroxypalmitoyl-[acyl-carrier protein] + NADP+ | cytosol | 1.1.1.100 | SWU_RS14130 | -
3-hydroxyacyl-[acyl-carrier-protein] dehydratase (n-C16:0) | R-3-hydroxypalmitoyl-[acyl-carrier protein] → H2O + trans-Hexadec-2-enoyl-[acyl-carrier protein] | cytosol | 4.2.1.59 | - | -
enoyl-[acyl-carrier-protein] reductase (NADH) (n-C16:0) | H+ + NADH + trans-Hexadec-2-enoyl-[acyl-carrier protein] → NAD+ + Palmitoyl-ACP (n-C16:0ACP) | cytosol | 1.3.1.9 | SWU_RS13045 | -
3-oxoacyl-[acyl-carrier-protein] synthase (n-C18:0) | H+ + Malonyl-[acyl-carrier protein] + Palmitoyl-ACP (n-C16:0ACP) → 3-Oxooctadecanoyl-[acyl-carrier protein] + acyl carrier protein + CO2 | cytosol | 2.3.1.41 | SWU_RS12915 and SWU_RS12910 | -
3-oxoacyl-[acyl-carrier-protein] reductase (n-C18:0) | 3-Oxooctadecanoyl-[acyl-carrier protein] + H+ + NADPH ⇌ (R)-3-Hydroxyoctadecanoyl-[acyl-carrier protein] + NADP+ | cytosol | 1.1.1.100 | SWU_RS14130 | -
3-hydroxyacyl-[acyl-carrier-protein] dehydratase (n-C18:0) | (R)-3-Hydroxyoctadecanoyl-[acyl-carrier protein] → H2O + trans-octadec-2-enoyl-[acyl-carrier protein] | cytosol | 4.2.1.59 | - | -
enoyl-[acyl-carrier-protein] reductase (NADH) (n-C18:0) | H+ + NADH + trans-octadec-2-enoyl-[acyl-carrier protein] → NAD+ + Octadecanoyl-ACP (n-C18:0ACP) | cytosol | 1.3.1.9 | SWU_RS13045 | -